AGORA2 Escherichia coli P0302308 14: Galactose metabolism
Organism: Escherichia coli P0302308 14
11 reactions and 11 genes.

1. galactonate dehydratase (GALCTND), EC 4.2.1.6
   D-Galactonate -> 2-Dehydro-3-deoxy-D-galactonate + Water  (cytosol)
   Genes: ECP030230814_RS20590

2. 2-dehydro-3-deoxygalactonokinase (DDGALK), EC 2.7.1.58
   2-Dehydro-3-deoxy-D-galactonate + ATP -> 2-Dehydro-3-deoxy-D-galactonate 6-phosphate + ADP + proton  (cytosol)
   Genes: ECP030230814_RS20600

3. 2-dehydro-3-deoxy-6-phosphogalactonate aldolase (DDPGALA), EC 4.1.2.21
   2-Dehydro-3-deoxy-D-galactonate 6-phosphate <-> Glyceraldehyde 3-phosphate + Pyruvate  (cytosol)
   Genes: ECP030230814_RS20595

4. Tagatose-bisphosphate aldolase (TGBPA), EC 4.1.2.40
   D-Tagatose 1,6-biphosphate <-> Dihydroxyacetone phosphate + Glyceraldehyde 3-phosphate  (cytosol)
   Genes: ECP030230814_RS17630

5. Galactitol-1-phosphate dehydrogenase (GLTPD), EC 1.1.1.251
   Galactitol 1-phosphate + Nicotinamide adenine dinucleotide <-> proton + Nicotinamide adenine dinucleotide - reduced + D-Tagatose 6-phosphate  (cytosol)
   Genes: ECP030230814_RS11740

6. b-galactosidase (LACZ), EC 3.2.1.23
   Water + Lactose -> D-Galactose + D-glucose  (cytosol)

7. Galactokinase (GALK), EC 2.7.1.6
   ATP + D-Galactose -> ADP + D-galactopyranose 1-phosphate + proton  (cytosol)
   Genes: ECP030230814_RS04315

8. Galactose-1-Phosphate Uridylyltransferase (GALT), EC 2.7.7.10, 2.7.7.64
   D-galactopyranose 1-phosphate + proton + UTP <-> Diphosphate + UDP-D-galactose(2-)  (cytosol)
   Genes: ECP030230814_RS04320

9. UDPglucose 4-Epimerase (UDPG4E), EC 5.1.3.2
   UDPglucose <-> UDP-D-galactose(2-)  (cytosol)
   Genes: ECP030230814_RS04325 or ECP030230814_RS11515

10. UDPglucose-Hexose-1-Phosphate Uridylyltransferase (UGLT), EC 2.7.7.12
   D-galactopyranose 1-phosphate + UDPglucose <-> D-Glucose 1-phosphate + UDP-D-galactose(2-)  (cytosol)

11. UTP-Glucose-1-Phosphate Uridylyltransferase (GALU), EC 2.7.7.9
   D-Glucose 1-phosphate + proton + UTP <-> Diphosphate + UDPglucose  (cytosol)
   Genes: ECP030230814_RS11510 or ECP030230814_RS07445